Pentose phosphate pathway in Mycolicibacterium chubuense NBB4
Subsystem of KBase model GCF_000266905.1, a genome-scale metabolic model of Mycolicibacterium chubuense NBB4. It holds 15 reactions and 20 genes.
The model file names no subsystems; reactions are grouped by the subsystem or pathway that their identifiers have in BiGG, VMH, KEGG or MetaCyc, so a group may be only a fragment of its pathway.

1. beta-D-Glucose:NAD+ 1-oxoreductase (rxn01108_c0), EC 1.1.1.118, 1.1.1.47
   NAD + beta-D-Glucose <-> NADH + H+ + Gluconolactone  (cytosol)
   Genes: MYCCH_RS08660 and MYCCH_RS07375

2. beta-D-Glucose:NADP+ 1-oxoreductase (rxn01109_c0), EC 1.1.1.119, 1.1.1.47
   NADP + beta-D-Glucose <-> NADPH + H+ + Gluconolactone  (cytosol)
   Genes: MYCCH_RS08660 and MYCCH_RS07375

3. D-Glucono-1,5-lactone lactonohydrolase (rxn01107_c0), EC 3.1.1.17
   H2O + Gluconolactone -> H+ + GLCN  (cytosol)
   Genes: MYCCH_RS09690

4. ATP:D-Gluconate 6-phosphotransferase (rxn01275_c0), EC 2.7.1.12
   ATP + GLCN <-> ADP + H+ + 6-Phospho-D-gluconate  (cytosol)
   Genes: MYCCH_RS14840

5. 6-Phospho-D-gluconate:NADP+ 2-oxidoreductase (decarboxylating) (rxn01115_c0), EC 1.1.1.351, 1.1.1.44
   NADP + 6-Phospho-D-gluconate -> NADPH + CO2 + D-Ribulose5-phosphate  (cytosol)
   Genes: MYCCH_RS00015 and MYCCH_RS13650

6. D-ribose-5-phosphate aldose-ketose-isomerase (rxn00777_c0), EC 5.3.1.6
   ribose-5-phosphate <-> D-Ribulose5-phosphate  (cytosol)
   Genes: MYCCH_RS17080 and MYCCH_RS14755

7. D-Ribulose-5-phosphate 3-epimerase (rxn01116_c0), EC 5.1.3.1
   D-Ribulose5-phosphate <-> D-Xylulose5-phosphate  (cytosol)
   Genes: MYCCH_RS11810

8. D-Xylulose 5-phosphate D-glyceraldehyde-3-phosphate-lyase (adding phosphate; acetyl-phosphate-forming) (rxn01187_c0), EC 4.1.2.22, 4.1.2.9
   Phosphate + D-Xylulose5-phosphate -> H2O + Glyceraldehyde3-phosphate + Acetylphosphate  (cytosol)
   Genes: MYCCH_RS13750

9. 2-dehydro-3-deoxy-D-gluconate-6-phosphate D-glyceraldehyde-3-phosphate-lyase (rxn03884_c0), EC 4.1.2.-, 4.1.2.14
   2-Keto-3-deoxy-6-phosphogluconate <-> Pyruvate + Glyceraldehyde3-phosphate  (cytosol)
   Genes: MYCCH_RS20980

10. sedoheptulose-7-phosphate:D-glyceraldehyde-3-phosphate glyceronetransferase (rxn01333_c0), EC 2.2.1.2
   Glyceraldehyde3-phosphate + Sedoheptulose7-phosphate <-> D-fructose-6-phosphate + D-Erythrose4-phosphate  (cytosol)
   Genes: MYCCH_RS11945

11. 2-deoxy-D-ribose-5-phosphate acetaldehyde-lyase (D-glyceraldehyde-3-phosphate-forming) (rxn00784_c0), EC 4.1.2.4
   deoxyribose-5-phosphate <-> Acetaldehyde + Glyceraldehyde3-phosphate  (cytosol)
   Genes: MYCCH_RS02885

12. Sedoheptulose-7-phosphate:D-glyceraldehyde-3-phosphate glycolaldehyde transferase (rxn01200_c0), EC 2.2.1.1
   Glyceraldehyde3-phosphate + Sedoheptulose7-phosphate <-> ribose-5-phosphate + D-Xylulose5-phosphate  (cytosol)
   Genes: MYCCH_RS11950

13. ATP:D-ribose-5-phosphate diphosphotransferase (rxn00770_c0), EC 2.7.6.1
   ATP + ribose-5-phosphate <-> AMP + H+ + PRPP  (cytosol)
   Genes: MYCCH_RS15950 and MYCCH_RS20480

14. beta-D-Glucose-6-phosphate:NADP+ 1-oxoreductase (rxn01975_c0), EC 1.1.1.49
   NADP + beta-D-Glucose 6-phosphate <-> NADPH + H+ + 6-phospho-D-glucono-1-5-lactone  (cytosol)
   Genes: MYCCH_RS11940 and MYCCH_RS01990 and MYCCH_RS25750

15. 6-Phospho-D-glucono-1,5-lactone lactonohydrolase (rxn01476_c0), EC 3.1.1.31
   H2O + 6-phospho-D-glucono-1-5-lactone -> H+ + 6-Phospho-D-gluconate  (cytosol)
   Genes: MYCCH_RS11930

Genes: MYCCH_RS08660, MYCCH_RS07375, MYCCH_RS20980, MYCCH_RS17080, MYCCH_RS14755, MYCCH_RS11810, MYCCH_RS11930, MYCCH_RS11945, MYCCH_RS02885, MYCCH_RS15950, MYCCH_RS20480, MYCCH_RS00015, MYCCH_RS13650, MYCCH_RS13750, MYCCH_RS11950, MYCCH_RS14840, MYCCH_RS11940, MYCCH_RS01990, MYCCH_RS25750, MYCCH_RS09690